One subsystem of CH (cumbof/muODE), a genome-scale metabolic model of an organism or community that the file does not name: 11 reactions and 6 genes.

- Phosphate + Acetyl-CoA <-> CoA + Acetylphosphate in the cytosol. acetyl-CoA:phosphate acetyltransferase (EC 2.3.1.8), encoded by CP036523_1_1982 or CP036523_1_239.
- ATP + Acetate <-> ADP + Acetylphosphate in the cytosol. ATP:acetate phosphotransferase (EC 2.7.2.1), encoded by CP036523_1_813.
- NADP + 5-10-Methylenetetrahydrofolate <-> NADPH + 5-10-Methenyltetrahydrofolate in the cytosol. 5,10-methylenetetrahydrofolate:NADP+ oxidoreductase (EC 1.5.1.5), encoded by CP036523_1_1961.
- H2O + 5-10-Methenyltetrahydrofolate <-> H+ + 10-Formyltetrahydrofolate in the cytosol. 5,10-Methenyltetrahydrofolate 5-hydrolase(decyclizing) (EC 3.5.4.9), encoded by CP036523_1_1961.
- ATP + Propionate <-> ADP + Propionyl phosphate in the cytosol. ATP:propanoate phosphotransferase (EC 2.7.2.15, 2.7.2.1), encoded by CP036523_1_813.
- 2 H+ + 5-Formiminotetrahydrofolate -> NH3 + 5-10-Methenyltetrahydrofolate in the cytosol. 5-Formiminotetrahydrofolate ammonia-lyase (cyclizing) (EC 4.3.1.4), encoded by CP036523_1_1962.
- H+ + CO2 + Acetyl-CoA + 2 Reducedferredoxin <-> Pyruvate + CoA + 2 Oxidizedferredoxin in the cytosol. pyruvate ferredoxin oxidoreductase (EC 1.2.7.1), no gene assigned.
- H2O + 2-iminiopropanoate -> Pyruvate + NH3 in the cytosol. 2-iminopropanoate deaminase (EC 3.5.99.10), no gene assigned.
- L-Serine -> Pyruvate + NH3 in the cytosol. L-serine ammonia-lyase (EC 4.3.1.19), encoded by CP036523_1_1806.
- H2O + Glycine + 5-10-Methylenetetrahydrofolate <-> L-Serine + Tetrahydrofolate in the cytosol. 5,10-Methylenetetrahydrofolate:glycine hydroxymethyltransferase (EC 2.1.2.1), no gene assigned.
- L-Serine + H4MPT -> H2O + Glycine + 5,10-Methylenetetrahydromethanopterin in the cytosol. 5,10-methylenetetrahydromethanopterin:glycine hydroxymethyltransferase (EC 2.1.2.1), no gene assigned. Closed in the default model.

Genes: CP036523_1_1806, CP036523_1_1982, CP036523_1_239, CP036523_1_813, CP036523_1_1961, CP036523_1_1962

Subsystem: purine nucleobases degradation II (anaerobic)